recon3d_qflux (kemplab/FBA-pipeline): Fatty acid oxidation (part 2 of 8)
Organism: Homo sapiens
1146 reactions and 94 genes.

163. Carnitine O-Palmitoyltransferase, EC 2.3.1.21
   L-Carnitine + (8Z,11Z,14Z,17Z)-Eicosatetraenoyl Coenzyme A <=> CoA + 8Z,11Z,14Z,17Z-Eicosatetraenoylcarnitine  (cytosol)
   Genes: (CPT1C) or (CPT1A) or (CPT1B)

164. Transport of 8Z,11Z,14Z,17Z-Eicosatetraenoylcarnitine, Mitochondrial
   8Z,11Z,14Z,17Z-Eicosatetraenoylcarnitine [cytosol] <=> 8Z,11Z,14Z,17Z-Eicosatetraenoylcarnitine [mitochondrion]
   Genes: SLC25A20

165. Carnitine O-Palmitoyltransferase, EC 2.3.1.21
   L-Carnitine + (2E)-Octadecenoyl Coenzyme A <=> CoA + Elaidic carnitine  (cytosol)
   Genes: (CPT1C) or (CPT1A) or (CPT1B)

166. Transport of (9E)-Octadecenoylcarnitine, Mitochondrial, EC 2.3.1.21
   Elaidic carnitine [cytosol] <=> Elaidic carnitine [mitochondrion]
   Genes: SLC25A20

167. Carnitine O-Palmitoyltransferase, EC 2.3.1.21
   L-Carnitine + 9E-Octadecenoic Acid <=> CoA + Elaidic carnitine  (cytosol)
   Genes: (CPT1C) or (CPT1A) or (CPT1B)

168. Carnitine O-Palmitoyltransferase, EC 2.3.1.21
   L-Carnitine + Hexacosanoyl Coenzyme A <=> CoA + Hexacosanoylcarnitine  (cytosol)
   Genes: (CPT1C) or (CPT1A) or (CPT1B)

169. Transport into the Mitochondria (Carnitine)
   Hexacosanoylcarnitine [cytosol] <=> Hexacosanoylcarnitine [mitochondrion]
   Genes: SLC25A20

170. Carnitine Fatty-Acyl Transferase, EC 2.3.1.21
   L-Carnitine + Heptadecanoyl Coenzyme A <=> CoA + Heptadecanoylcarnitine  (cytosol)
   Genes: (CPT1C) or (CPT1A) or (CPT1B)

171. Heptadecanoate Transport into the Mitochondria, EC 1.1.1.88
   Heptadecanoylcarnitine [cytosol] <=> Heptadecanoylcarnitine [mitochondrion]
   Genes: SLC25A20

172. Carnitine O-Palmitoyltransferase, EC 2.3.1.21
   L-Carnitine + Tetracosanoyl Coenzyme A <=> CoA + Tetracosanoylcarnitine  (cytosol)
   Genes: (CPT1C) or (CPT1A) or (CPT1B)

173. Transport into the Mitochondria (Carnitine)
   Tetracosanoylcarnitine [cytosol] <=> Tetracosanoylcarnitine [mitochondrion]
   Genes: SLC25A20

174. Carnitine O-Palmitoyltransferase, EC 2.3.1.21
   L-Carnitine + (6Z,9Z)-Octadecadienoyl Coenzyme A <=> CoA + 6Z,9Z-Octadecadienoylcarnitine  (cytosol)
   Genes: (CPT1C) or (CPT1A) or (CPT1B)

175. Transport into the Mitochondria (Carnitine), EC 4.4.1.5
   6Z,9Z-Octadecadienoylcarnitine [cytosol] <=> 6Z,9Z-Octadecadienoylcarnitine [mitochondrion]
   Genes: SLC25A20

176. Carnitine O-Palmitoyltransferase, EC 2.3.1.21
   L-Carnitine + Linoleic Coenzyme A <=> CoA + Linoleyl Carnitine  (cytosol)
   Genes: (CPT1C) or (CPT1A) or (CPT1B)

177. Transport into the Mitochondria (Carnitine)
   Linoleyl Carnitine [cytosol] <=> Linoleyl Carnitine [mitochondrion]
   Genes: SLC25A20

178. Carnitine Transferase
   CoA + Linoleyl Carnitine <=> L-Carnitine + Linoleic Coenzyme A  (cytosol)
   Note: taken from RBC model

179. Carnitine O-Palmitoyltransferase, EC 2.3.1.21
   L-Carnitine + Alpha-Linolenoyl Coenzyme A <=> CoA + Alpha-Linolenyl Carnitine  (cytosol)
   Genes: (CPT1C) or (CPT1A) or (CPT1B)

180. Transport into the Mitochondria (Carnitine)
   Alpha-Linolenyl Carnitine [cytosol] <=> Alpha-Linolenyl Carnitine [mitochondrion]
   Genes: SLC25A20

181. Carnitine O-Palmitoyltransferase, EC 2.3.1.21
   L-Carnitine + Gamma-Linolenoyl Coenzyme A <=> CoA + Gamma-Linolenoylcarnitine  (cytosol)
   Genes: (CPT1C) or (CPT1A) or (CPT1B)

182. Transport into the Mitochondria (Carnitine)
   Gamma-Linolenoylcarnitine [cytosol] <=> Gamma-Linolenoylcarnitine [mitochondrion]
   Genes: SLC25A20

183. Carnitine O-Palmitoyltransferase, EC 2.3.1.21
   L-Carnitine + Cis-15-Tetracosenoyl Coenzyme A <=> CoA + 15Z-Tetracosenoylcarnitine  (cytosol)
   Genes: (CPT1C) or (CPT1A) or (CPT1B)

184. Transport into the Mitochondria (Carnitine), EC 1.14.13.39
   15Z-Tetracosenoylcarnitine [cytosol] <=> 15Z-Tetracosenoylcarnitine [mitochondrion]
   Genes: SLC25A20

185. Carnitine Fatty-Acyl Transferase, EC 2.3.1.21
   L-Carnitine + Pentadecanoyl Coenzyme A <=> CoA + Pentadecanoylcarnitine  (cytosol)
   Genes: (CPT1C) or (CPT1A) or (CPT1B)

186. Pentadecanoate Transport into the Mitochondria, EC 4.2.1.17
   Pentadecanoylcarnitine [cytosol] <=> Pentadecanoylcarnitine [mitochondrion]
   Genes: SLC25A20

187. Carnitine Fatty-Acyl Transferase, EC 2.3.1.21
   L-Carnitine + R Total 2 Coenzyme A <=> CoA + R Total 2 Carnitine  (cytosol)
   Genes: (CPT1C) or (CPT1A) or (CPT1B)

188. R Group Transport into the Mitochondria, EC 1.7.14.1
   R Total 2 Carnitine [cytosol] <=> R Total 2 Carnitine [mitochondrion]
   Genes: SLC25A20

189. Carnitine Fatty-Acyl Transferase, EC 2.3.1.21
   L-Carnitine + R Total 3 Coenzyme A <=> CoA + R Total 3 Carnitine  (cytosol)
   Genes: (CPT1C) or (CPT1A) or (CPT1B)

190. R Group Transport into the Mitochondria, EC 5.3.1.6
   R Total 3 Carnitine [cytosol] <=> R Total 3 Carnitine [mitochondrion]
   Genes: SLC25A20

191. Carnitine Fatty-Acyl Transferase, EC 2.3.1.21
   L-Carnitine + R Total Coenzyme A <=> CoA + R Total Carnitine  (cytosol)
   Genes: (CPT1C) or (CPT1A) or (CPT1B)

192. R Group Transport into the Mitochondria
   R Total Carnitine [cytosol] <=> R Total Carnitine [mitochondrion]
   Genes: SLC25A20

193. Carnitine O-Palmitoyltransferase, EC 2.3.1.21
   L-Carnitine + Stearidonoyl Coenzyme A <=> CoA + 6Z,9Z,12Z,15Z-Octadecatetraenoylcarnitine  (cytosol)
   Genes: (CPT1C) or (CPT1A) or (CPT1B)

194. Transport into the Mitochondria (Carnitine), EC 2.4.99.7
   6Z,9Z,12Z,15Z-Octadecatetraenoylcarnitine [cytosol] <=> 6Z,9Z,12Z,15Z-Octadecatetraenoylcarnitine [mitochondrion]
   Genes: SLC25A20

195. Carnitine O-Palmitoyltransferase, EC 2.3.1.21
   L-Carnitine + (9Z,12Z,15Z,18Z,21Z)-Tetracosapentaenoyl Coenzyme A <=> CoA + 9Z,12Z,15Z,18Z,21Z-Tetracosapentaenoylcarnitine  (cytosol)
   Genes: (CPT1C) or (CPT1A) or (CPT1B)

196. Transport into the Mitochondria (Carnitine)
   9Z,12Z,15Z,18Z,21Z-Tetracosapentaenoylcarnitine [cytosol] <=> 9Z,12Z,15Z,18Z,21Z-Tetracosapentaenoylcarnitine [mitochondrion]
   Genes: SLC25A20

197. Carnitine O-Palmitoyltransferase, EC 2.3.1.21
   L-Carnitine + Tetracosa-6,9,12,15,18-All-Cis-Pentaenoyl Coenzyme A <=> CoA + 6Z,9Z,12Z,15Z,18Z-Tetracosapentaenoylcarnitine  (cytosol)
   Genes: (CPT1C) or (CPT1A) or (CPT1B)

198. Transport into the Mitochondria (Carnitine), EC 3.6.1.15
   6Z,9Z,12Z,15Z,18Z-Tetracosapentaenoylcarnitine [cytosol] <=> 6Z,9Z,12Z,15Z,18Z-Tetracosapentaenoylcarnitine [mitochondrion]
   Genes: SLC25A20

199. Carnitine O-Palmitoyltransferase, EC 2.3.1.21
   L-Carnitine + (9Z,12Z,15Z,18Z)-Tetracosatetraenoyl Coenzyme A <=> CoA + 9Z,12Z,15Z,18Z-Tetracosatetraenoylcarnitine  (cytosol)
   Genes: (CPT1C) or (CPT1A) or (CPT1B)

200. Transport into the Mitochondria (Carnitine)
   9Z,12Z,15Z,18Z-Tetracosatetraenoylcarnitine [cytosol] <=> 9Z,12Z,15Z,18Z-Tetracosatetraenoylcarnitine [mitochondrion]
   Genes: SLC25A20

201. Carnitine O-Palmitoyltransferase, EC 2.3.1.21
   L-Carnitine + Eicosa-5,8,11,14,17-All-Cis-Pentaenoyl Coenzyme A <=> CoA + 5Z,8Z,11Z,14Z,17Z-Eicosapentaenoylcarnitine  (cytosol)
   Genes: (CPT1C) or (CPT1A) or (CPT1B)

202. Transport into the Mitochondria (Carnitine), EC 1.11.1.7
   5Z,8Z,11Z,14Z,17Z-Eicosapentaenoylcarnitine [cytosol] <=> 5Z,8Z,11Z,14Z,17Z-Eicosapentaenoylcarnitine [mitochondrion]
   Genes: SLC25A20

203. Palmitoyl Coenzyme A:L-Carnitine O-Palmitoyltransferase, EC 2.3.1.21
   H+ + L-Carnitine + Malonyl Coenzyme A <=> CoA + Malonyl-Carnitin  (cytosol)
   Genes: (CPT1A) and (CPT2)

204. Production of Decanoylcarnitine
   L-Carnitine + Decanoyl Coenzyme A (N-C10:0 Coenzyme A) <=> CoA + Decanoyl Carnitine  (cytosol)
   Genes: (CPT1C) or (CPT1A) or (CPT1B)

205. Transport of Decanoyl Carnitine into Extra Cellular Space
   Decanoyl Carnitine [cytosol] => Decanoyl Carnitine [extracellular space]
   Note: elevated in MCAD

206. Production of Decenoylcarnitine
   L-Carnitine + Decenoyl Coenzyme A <=> CoA + Decenoyl Carnitine  (cytosol)
   Genes: (CPT1C) or (CPT1A) or (CPT1B)

207. Transport of Decenoyl Carnitine into Extra Cellular Space
   Decenoyl Carnitine [cytosol] => Decenoyl Carnitine [extracellular space]
   Note: elevated in MCAD

208. Production of Decadienoylcarnitine
   L-Carnitine + Decadienoyl Coenzyme A <=> CoA + Decadienoyl Carnitine  (cytosol)
   Genes: (CPT1C) or (CPT1A) or (CPT1B)

209. Transport of Decadienoyl Carnitine into the Extra Cellular Space
   Decadienoyl Carnitine [cytosol] => Decadienoyl Carnitine [extracellular space]
   Note: blood levels measured for evaluating carnitine nutritional status and  fatty acid and organic acid disorders

210. Production of Sebacoylcarnitine
   L-Carnitine + Sebacoyl Coenzyme A <=> CoA + Sebacoyl Carnitine  (cytosol)
   Genes: (CPT1C) or (CPT1A) or (CPT1B)

211. Transport of Sebacoyl Carnitine into Cytosol
   Sebacoyl Carnitine [peroxisome] <=> Sebacoyl Carnitine [cytosol]
   Genes: SLC25A20
   Note: acyl carnitines transported by CACT.

212. Transport of Sebacoyl Carnitine into Extra Cellular Space
   Sebacoyl Carnitine [cytosol] => Sebacoyl Carnitine [extracellular space]
   Note: elevated levels in urine in case of dicarboxylic aciduria

213. Production of 3-Ohdecanoylcarnitinec
   L-Carnitine + (S)-3-Hydroxydecanoyl Coenzyme A <=> CoA + 3-Hydroxydecanoylcarnitine  (cytosol)
   Genes: (CPT1C) or (CPT1A) or (CPT1B)

214. Transport of 3-Hydroxydecanoyl Carnitine into Extra Cellular Space
   3-Hydroxydecanoylcarnitine [cytosol] => 3-Hydroxydecanoylcarnitine [extracellular space]
   Note: increased amounts in MCKAT and SCAD.

215. Production of Dodecanoylcarnitine
   L-Carnitine + Lauroyl Coenzyme A <=> CoA + Lauroyl Carnitine  (cytosol)
   Genes: (CPT1C) or (CPT1A) or (CPT1B)

216. Transport of Lauroyl Carnitine into Extra Cellular Space
   Lauroyl Carnitine [cytosol] => Lauroyl Carnitine [extracellular space]
   Note: biomarker for VLCAD is C14:1/C12 ratio in blood. Mitochondrial origin has been assumed. Abnormal concentration in multiple acyl coa dehydrogenase deficiency, carnitine uptake defect and glutaric aciduria-2.

217. Production of Dodecenoylcarnitine
   L-Carnitine + Trans-Dodec-2-Enoyl Coenzyme A <=> CoA + Dodecenoyl Carnitine  (cytosol)
   Genes: (CPT1C) or (CPT1A) or (CPT1B)

218. Transport of Dodecenoyl Carnitine into Extra Cellular Space
   Dodecenoyl Carnitine [cytosol] => Dodecenoyl Carnitine [extracellular space]
   Note: abnormal in carnitine uptake defect.

219. Production of 3-Ohdodecanoylcarnitinec
   L-Carnitine + (S)-3-Hydroxydodecanoyl Coenzyme A <=> CoA + 3-Hydroxydodecanoylcarnitine  (cytosol)
   Genes: (CPT1C) or (CPT1A) or (CPT1B)

220. Transport of 3-Hydroxydodecanoyl Carnitine into Extra Cellular Space
   3-Hydroxydodecanoylcarnitine [cytosol] => 3-Hydroxydodecanoylcarnitine [extracellular space]
   Note: increased amounts of C12OH in mouse brain in LCHAD.

221. Production of Myristoylcarnitine
   L-Carnitine + Myristoyl Coenzyme A <=> CoA + Tetradecenoylcarnitine(5)  (cytosol)
   Genes: (CPT1C) or (CPT1A) or (CPT1B)

222. Transport into the Mitochondria (Carnitine), EC 2.7.1.28
   Tetradecenoylcarnitine(5) [cytosol] <=> Tetradecenoylcarnitine(5) [mitochondrion]
   Genes: SLC25A20

223. Transport of Myristoyl Carnitine into Extra Cellular Space
   Tetradecenoylcarnitine(5) [cytosol] => Tetradecenoylcarnitine(5) [extracellular space]
   Note: elevated in VLCAD

224. Carnitine O-Palmitoyltransferase, EC 2.3.1.21
   2 H+ + L-Carnitine + 9E-Tetradecenoyl Coenzyme A <=> CoA + Tetradecenoylcarnitine(5)  (cytosol)
   Genes: (CPT1C) or (CPT1A) or (CPT1B)

225. Production of Tetradecenoylcarnitine
   L-Carnitine + Tetradecenoyl Coenzyme A <=> CoA + Tetradecenoyl Carnitine  (cytosol)
   Genes: (CPT1C) or (CPT1A) or (CPT1B)

226. Transport of Tetradecenoyl Carnitine into Extra Cellular Space
   Tetradecenoyl Carnitine [cytosol] => Tetradecenoyl Carnitine [extracellular space]
   Note: elevated in VLCAD

227. Production of 3-Hydroxytetradecenoyl Carnitine
   L-Carnitine + 3-Hydroxy Tetradecenoyl-7 Coenzyme A <=> CoA + 3-Hydroxy Tetradecenoyl-7-Carnitine  (cytosol)
   Genes: (CPT1C) or (CPT1A) or (CPT1B)

228. Excretion of 3-Hydroxy Tetradecenoyl-7-Carnitine
   3-Hydroxy Tetradecenoyl-7-Carnitine [cytosol] => 3-Hydroxy Tetradecenoyl-7-Carnitine [extracellular space]

229. Production of Tetradecadienoylcarnitine
   L-Carnitine + Tetradecadienoyl Coenzyme A <=> CoA + Tetradecadienoyl Carnitine  (cytosol)
   Genes: (CPT1C) or (CPT1A) or (CPT1B)

230. Transport of Tetradecadienoyl Carnitine into Extra Cellular Space
   Tetradecadienoyl Carnitine [cytosol] => Tetradecadienoyl Carnitine [extracellular space]
   Note: elevated in VLCAD

231. Production of 3-Hydroxytetradeca Dienoyl Carnitine
   L-Carnitine + 3-Hydroxy Trans5,8Tetradecadienoyl Coenzyme A <=> CoA + 3-Hydroxy Trans5,8Tetradecadienoyl Carnitine  (cytosol)
   Genes: (CPT1C) or (CPT1A) or (CPT1B)

232. Excretion of 3-Hydroxy Trans5,8Tetradecadienoyl Carnitine
   3-Hydroxy Trans5,8Tetradecadienoyl Carnitine [cytosol] => 3-Hydroxy Trans5,8Tetradecadienoyl Carnitine [extracellular space]

233. Production of 3-Hydroxytetradecanoylcarnitine
   L-Carnitine + (S)-3-Hydroxytetradecanoyl Coenzyme A <=> CoA + 3-Hydroxy-Tetradecanoyl Carnitine  (cytosol)
   Genes: (CPT1C) or (CPT1A) or (CPT1B)
   Note: molecular genetics and metabolism,Volume 85, Issue 2, June 2005, Pages 108-114

234. Transport of 3-Hydroxy-Tetradecanoyl Carnitine into Extra Cellular Space
   3-Hydroxy-Tetradecanoyl Carnitine [cytosol] => 3-Hydroxy-Tetradecanoyl Carnitine [extracellular space]
   Note: abnormal increased pattern in LCHAD.

235. Production of 3-Hydroxyhexadecenoylcarnitine
   L-Carnitine + 3-Hydroxyhexadecenoyl Coenzyme A <=> CoA + 3-Hydroxyhexadecenoylcarnitine  (cytosol)
   Genes: (CPT1C) or (CPT1A) or (CPT1B)

236. Transport of 3-Hydroxyhexadecenoyl Carnitine into Extra Cellular Space
   3-Hydroxyhexadecenoylcarnitine [cytosol] => 3-Hydroxyhexadecenoylcarnitine [extracellular space]
   Note: elevated C16:1OH in LCHAD and TFP deficiency

237. Production of 3-Hydroxy Hexadecadienoyl Carnitine
   L-Carnitine + 3-Hydroxy Trans7,10-Hexadecadienoyl Coenzyme A <=> CoA + 3-Hydroxy Trans7,10-Hexadecadienoyl Carnitine  (cytosol)
   Genes: (CPT1C) or (CPT1A) or (CPT1B)

238. Excretion of 3-Hydroxy Trans7,10-Hexadecadienoyl Carnitine
   3-Hydroxy Trans7,10-Hexadecadienoyl Carnitine [cytosol] => 3-Hydroxy Trans7,10-Hexadecadienoyl Carnitine [extracellular space]

239. Production of Hexadecanedioylcarnitine
   L-Carnitine + Hexadecanedioyl Coenzyme A <=> CoA + Hexadecanedioic Acid Mono-L-Carnitine Ester  (cytosol)
   Genes: (CPT1C) or (CPT1A) or (CPT1B)

240. Transport of Hexadecanedioic Acid Mono-L-Carnitine Ester into Extra Cellular Space
   Hexadecanedioic Acid Mono-L-Carnitine Ester [cytosol] => Hexadecanedioic Acid Mono-L-Carnitine Ester [extracellular space]
   Note: elevated in reyes syndrome

241. Production of 3-Hydroxyhexadecanoylcarnitinec
   L-Carnitine + 3-Hydroxyhexadecanoyl Coenzyme A <=> CoA + 3-Hydroxyhexadecanoylcarnitine  (cytosol)
   Genes: (CPT1C) or (CPT1A) or (CPT1B)

242. Transport of 3-Hydroxyhexadecanoyl Carnitine into Extra Cellular Space
   3-Hydroxyhexadecanoylcarnitine [cytosol] => 3-Hydroxyhexadecanoylcarnitine [extracellular space]
   Note: elevated C16OH in LCHAD and TFP deficiency

243. Production of 3-Hydroxyoctadecenoylcarnitinec
   L-Carnitine + 3-Hydroxyoctadecenoyl Coenzyme A <=> CoA + 3-Hydroxy-Octadecenoyl Carnitine  (cytosol)
   Genes: (CPT1C) or (CPT1A) or (CPT1B)

244. Transport of 3-Hydroxy-Octadecenoyl Carnitine into Extra Cellular Space
   3-Hydroxy-Octadecenoyl Carnitine [cytosol] => 3-Hydroxy-Octadecenoyl Carnitine [extracellular space]
   Note: elevated in LCHAD and TFP deficiency.

245. Production of 3-Hydroxyoctadecadienoylcarnitine
   L-Carnitine + 3-Hydroxyoctadecadienoyl Coenzyme A <=> CoA + 3-Hydroxyoctadecadienoylcarnitine  (cytosol)
   Genes: (CPT1C) or (CPT1A) or (CPT1B)

246. Transport of 3-Hydroxyoctadecadienoyl Carnitine into Extra Cellular Space
   3-Hydroxyoctadecadienoylcarnitine [cytosol] => 3-Hydroxyoctadecadienoylcarnitine [extracellular space]
   Note: detected in FAO disorders

247. Production of 3-Hydroxyoctadecanoylcarnitine
   L-Carnitine + (S)-3-Hydroxyoctadecanoyl Coenzyme A <=> CoA + 3-Hydroxyoctadecanoyl Carnitine  (cytosol)
   Genes: (CPT1C) or (CPT1A) or (CPT1B)

248. Transport of 3-Hydroxyoctadecanoyl Carnitine into Extra Cellular Space
   3-Hydroxyoctadecanoyl Carnitine [cytosol] => 3-Hydroxyoctadecanoyl Carnitine [extracellular space]
   Note: elevated in LCHAD and TFP deficiency.

249. Production of Propionylcarnitine
   Propanoyl Coenzyme A + L-Carnitine <=> CoA + O-Propanoylcarnitine  (cytosol)
   Genes: (CPT1C) or (CPT1A) or (CPT1B)

250. Transport into the Mitochondria from Cytosol (Carnitine)
   O-Propanoylcarnitine [cytosol] <=> O-Propanoylcarnitine [mitochondrion]
   Genes: SLC25A20

251. Production of 3-Hydroxybytyryl Carnitinec
   L-Carnitine + (R)-3-Hydroxybutanoyl Coenzyme A <=> CoA + 3-Hydroxy Butyryl Carnitine  (cytosol)
   Genes: (CPT1C) or (CPT1A) or (CPT1B)

252. Transport of 3-Hydroxy Butyryl Carnitine into Extra Cellular Space
   3-Hydroxy Butyryl Carnitine [cytosol] => 3-Hydroxy Butyryl Carnitine [extracellular space]
   Note: mitochondrial aceto acetyl coA thiolase deficiency, high levels of 3-hydroxy butyryl carnitine in urine. In SCHAD high blood levels of 3-hydroxy butyryl carnitine.

253. Production of Isovalerylcarnitine
   L-Carnitine + Isovaleryl Coenzyme A <=> CoA + Isovaleryl Carnitine  (cytosol)
   Genes: (CPT1C) or (CPT1A) or (CPT1B)

254. Transport of Isovaleryl Carnitine into the Extra Cellular Space
   Isovaleryl Carnitine [cytosol] => Isovaleryl Carnitine [extracellular space]
   Note: elevated in beta kto thiolase deficiency, SCAD

255. Production of Tiglylcarnitine
   L-Carnitine + 2-Methylcrotonoyl Coenzyme A <=> CoA + Tiglyl Carnitine  (cytosol)
   Genes: (CPT1C) or (CPT1A) or (CPT1B)

256. Transport of Tiglyl Carnitine into the Extra Cellular Fluid
   Tiglyl Carnitine [cytosol] => Tiglyl Carnitine [extracellular space]
   Note: beta keto thiolase deficiency, urine analysis shows high levels of tiglyl carnitine. Flushed out of the body and excreted in the urine.

257. Production of Hexanoylcarnitine
   L-Carnitine + Hexanoyl Coenzyme A (N-C6:0Coenzyme A) <=> CoA + Hexanoyl Carnitine  (cytosol)
   Genes: (CPT1C) or (CPT1A) or (CPT1B)

258. Transport of Hexanoyl Carnitine into the Extra Cellular Fluid
   Hexanoyl Carnitine [cytosol] => Hexanoyl Carnitine [extracellular space]
   Note: elevated in MCAD

259. Production of Adipoylcarnitine
   L-Carnitine + Adipoyl Coenzyme A <=> CoA + Adipoyl Carnitine  (cytosol)
   Genes: (CPT1C) or (CPT1A) or (CPT1B)

260. Transport of Adipoyl Carnitine into Cytosol
   Adipoyl Carnitine [peroxisome] <=> Adipoyl Carnitine [cytosol]
   Genes: SLC25A20
   Note: acyl carnitines transported by CACT.

261. Transport of Adipoyl Carnitine into the Extra Cellular Fluid
   Adipoyl Carnitine [cytosol] => Adipoyl Carnitine [extracellular space]
   Note: elevated in HMG coA lyase deficiency

262. Production of Octanoylcarnitine
   L-Carnitine + Octanoyl Coenzyme A (N-C8:0 Coenzyme A) <=> CoA + Octanoyl Carnitine  (cytosol)
   Genes: (CPT1C) or (CPT1A) or (CPT1B)

263. Transport of Octanoyl Carnitine into the Extra Cellular Space
   Octanoyl Carnitine [cytosol] => Octanoyl Carnitine [extracellular space]
   Note: elevated in MCAD

264. Production of Ocetenoylcarnitine
   L-Carnitine + Octenoyl Coenzyme A <=> CoA + Octenoyl Carnitine  (cytosol)
   Genes: (CPT1C) or (CPT1A) or (CPT1B)

265. Transport of Octenoyl Carnitine into the Extra Cellular Space
   Octenoyl Carnitine [cytosol] => Octenoyl Carnitine [extracellular space]
   Note: VLCAD biomarker C14:1/C8:1 in serum

266. Production of Suberylcarnitine
   L-Carnitine + Suberyl Coenzyme A <=> CoA + Suberyl Carnitine  (cytosol)
   Genes: (CPT1C) or (CPT1A) or (CPT1B)

267. Transport of Suberyl Carnitine into the Extra Cellular Space
   Suberyl Carnitine [cytosol] => Suberyl Carnitine [extracellular space]
   Note: elevated urinary levels in dicarboxylic aciduria

268. Transport of Suberyl Carnitine into Cytosol
   Suberyl Carnitine [peroxisome] <=> Suberyl Carnitine [cytosol]
   Genes: SLC25A20
   Note: acyl carnitines transported by CACT.

269. Formation of Dodecanedioyl Carnitine
   L-Carnitine + Dodecanedioyl Coenzyme A <=> CoA + Dodecanedioyl Carnitine  (cytosol)
   Genes: (CPT1C) or (CPT1A) or (CPT1B)
   Note: elevated in urine in C-12 dicarboxylic aciduria

270. Excretion of Dodecanedioyl Carnitine
   Dodecanedioyl Carnitine [cytosol] => Dodecanedioyl Carnitine [extracellular space]
   Note: elevated in urine in C-12 dicarboxylic aciduria

271. Transport of Dodecanedioyl Carnitine into Cytosol
   Dodecanedioyl Carnitine [peroxisome] <=> Dodecanedioyl Carnitine [cytosol]
   Genes: SLC25A20
   Note: acyl carnitines transported by CACT.

272. Malonylcoa->Malonylcarnitine
   L-Carnitine + Malonyl Coenzyme A <=> CoA + Malonyl Carnitine  (cytosol)
   Genes: (CPT1C) or (CPT1A) or (CPT1B)
   Note: due to deficiency of malonyl coA decarboxylase enzyme,malonyl coA cannot be converted back

273. Transport of Malonyl Carnitine into Extra Cellular Space
   Malonyl Carnitine [cytosol] => Malonyl Carnitine [extracellular space]
   Note: elevated in malonyl coa carboxylase deficiency

274. Succ->C4Dcc
   L-Carnitine + Succinyl Coenzyme A <=> CoA + Succinyl Carnitine  (cytosol)
   Genes: (CPT1C) or (CPT1A) or (CPT1B)

275. Transport of Succinyl Carnitine into Cytosol
   Succinyl Carnitine [peroxisome] <=> Succinyl Carnitine [cytosol]
   Genes: SLC25A20
   Note: acyl carnitines transported by CACT.

276. Transport of Succinyl Carnitine into the Extra Cellular Space
   Succinyl Carnitine [cytosol] => Succinyl Carnitine [extracellular space]
   Note: biomarker in methyl malonyl coA mutase deficiency

277. Production of Glutaryl Carnitine
   H+ + L-Carnitine + Glutaryl Coenzyme A <=> CoA + Glutaryl Carnitine  (cytosol)
   Genes: (CPT1C) or (CPT1A) or (CPT1B)
   Note: 1.2.4.2 is the E.C no.due to the absence of glutaryl coA dehydrogenase, glutaryl coA accumulates and combines with free carnitine forming glutaryl carnitine.C5DC then excreated in urine.

278. Transport of Glutaryl Carnitine into the Extra Cellular Fluid
   Glutaryl Carnitine [cytosol] => Glutaryl Carnitine [extracellular space]
   Note: elevated in GA-1

279. (3-Hydroxyisovalerylcoa->3-Hydroxyisovalerylcarnitine)
   L-Carnitine + 3-Hydroxyisovaleryl Coenzyme A <=> CoA + 3-Hydroxy-Isovaleryl Carnitine  (cytosol)
   Genes: (CPT1C) or (CPT1A) or (CPT1B)
   Note: deficiency of 3-methylcrotonylcoa carboxylase.clinica chimica acta 240 (1995) 35-51

280. Transport of 3-Hydroxy-Isovaleryl Carnitine into Extra Cellular Space
   3-Hydroxy-Isovaleryl Carnitine [cytosol] => 3-Hydroxy-Isovaleryl Carnitine [extracellular space]
   Note: elevated in beta keto thiolase deficiency, multiple carboxylase deficiency, MHBD, 3-MCC, HMGcoa lyase deficiency and methyl-glutaconyl hydratase deficiency.

281. Transport of 11-Octadecenoyl Carnitine into the Mitochondrial Matrix
   L-Carnitine + 11-Octadecenoyl Coenzyme A <=> CoA + 11-Octadecenoyl Carnitine  (cytosol)
   Genes: (CPT1C) or (CPT1A) or (CPT1B)

282. Transport of 11-Octadecenoyl Carnitine into the Mitochondrial Matrix
   11-Octadecenoyl Carnitine [cytosol] <=> 11-Octadecenoyl Carnitine [mitochondrion]
   Genes: SLC25A20

283. Transport of 11-Octadecenoyl Carnitine into the Mitochondrial Matrix
   CoA + 11-Octadecenoyl Carnitine <=> L-Carnitine + 11-Octadecenoyl Coenzyme A  (mitochondrion)
   Genes: CPT2

284. Transport of Butyryl Carnitine in the Mitochondrial Matrix for Final Hydrolysis
   CoA + Butyryl Carnitine <=> Butanoyl Coenzyme A + L-Carnitine  (mitochondrion)
   Genes: CPT2
   Note: CPT-2 reaction

285. Fatty Acid Beta Oxidation (C4->C2), Mitochondrial
   H2O + NAD+ + CoA + FAD + Butanoyl Coenzyme A => H+ + NADH + 2 Acetyl Coenzyme A + FADH2  (mitochondrion)
   Genes: (ACAA2) and (ECHS1) and (HADH) and (ACADS)

286. Transport of Octadecenoyl Coenzyme A into Mitochondrial Matrix
   CoA + Octadecenoyl Carnitine (Hypothetical, Position Of Double Bond Unknown) <=> L-Carnitine + Octadecenoyl Coenzyme A  (mitochondrion)
   Genes: CPT2

287. Fatty Acid Beta Oxidation (C18:1->C18:1Oh), Mitochondrial
   H2O + FAD + Octadecenoyl Coenzyme A => FADH2 + 3-Hydroxyoctadecenoyl Coenzyme A  (mitochondrion)
   Genes: (HADHA) and (ACADVL)

288. Transport of 3-Hydroxyoctadecenoylcoa from Mitochondria into the Cytosol
   3-Hydroxyoctadecenoyl Coenzyme A [mitochondrion] <=> 3-Hydroxyoctadecenoyl Coenzyme A [cytosol]
   Genes: DBI
   Note: acyl coA binding protein is localized in cytosol, nucelus, golgi, E.R., mitochondrial inter memebrane space. In mitochondria its released when the integrity of the organelle is compromised. It has wide role in lipid metabolism, also acts as a coA transporter between different cellular compartments. can transport accumulated acyl coAs from cutosol into mitochondria for beta oxidation or into cytosol for either transport into other compartemnts or for elliciting signalling cascades.

289. Beta Oxidation Fatty Acid, EC 4.2.1.74
   5 H2O + 5 NAD+ + 5 CoA + 4 FAD + 11-Octadecenoyl Coenzyme A => 5 H+ + 5 NADH + 5 Acetyl Coenzyme A + 4 FADH2 + Octanoyl Coenzyme A (N-C8:0 Coenzyme A)  (mitochondrion)
   Genes: (ACADM) or (ACADS)
   Note: _5 rounds of beta ox, 1 loss of degree of unsat -> 4 fad oxidized c18:1 -> c8:0 4 step FAO lumped for 2 rounds  also includes EC 1.1.1.35, 1.1.1.211, 1.3.3.6, 4.2.1.17, 4.2.1.74 NJ

290. Acyl-CoA Oxidase, EC 1.3.3.6
   Ubiquinone-10 + Octanoyl Coenzyme A (N-C8:0 Coenzyme A) => Ubiquinol-10 + (2E)-Octenoyl Coenzyme A  (mitochondrion)
   Genes: (ACOX1) or (ACOX3)

291. Fatty Acid Beta Oxidation (C8->C6), Mitochondrial
   H2O + NAD+ + CoA + FAD + Octanoyl Coenzyme A (N-C8:0 Coenzyme A) => H+ + NADH + Acetyl Coenzyme A + FADH2 + Hexanoyl Coenzyme A (N-C6:0Coenzyme A)  (mitochondrion)
   Genes: (ACAA2) and (ECHS1) and (HADH) and (ACADM)

292. Fatty Acid Beta Oxidation (C6->C4), Mitochondrial
   H2O + NAD+ + CoA + FAD + Hexanoyl Coenzyme A (N-C6:0Coenzyme A) => H+ + NADH + Acetyl Coenzyme A + FADH2 + Butanoyl Coenzyme A  (mitochondrion)
   Genes: (ACAA2) and (ECHS1) and (HADH) and (ACADM)

293. Transport of Hexanoyl Coenzyme A (N-C6:0CoA) from Mitochondria into Cytosol
   Hexanoyl Coenzyme A (N-C6:0Coenzyme A) [mitochondrion] => Hexanoyl Coenzyme A (N-C6:0Coenzyme A) [cytosol]
   Genes: DBI
   Note: acyl coA binding protein is localized in cytosol, nucelus, golgi, E.R., mitochondrial inter memebrane space. In mitochondria its released when the integrity of the organelle is compromised. It has wide role in lipid metabolism, also acts as a coA transporter between different cellular compartments. can transport accumulated acyl coAs from cutosol into mitochondria for beta oxidation or into cytosol for either transport into other compartemnts or for elliciting signalling cascades.

294. Acylcoa Hydrolase, Cytosolic, EC 3.1.2.2
   H2O + Hexanoyl Coenzyme A (N-C6:0Coenzyme A) <=> H+ + CoA + Hexanoate (N-C6:0)  (cytosol)

295. Formation of Hexanoic Acid
   H2O + Hexanoyl Coenzyme A (N-C6:0Coenzyme A) => H+ + CoA + Caproic Acid  (cytosol)
   Note: 5-OH-hexanoic acid, found in patients urine was considered to arise from the (w-1) oxidation of accumulating hexanoic acid, and a xenobiotic origin was also considered probable.

296. Formation of 5-Hydroxy-Hexanoate
   Oxygen + H+ + NADPH + Caproic Acid => H2O + NADP+ + 5-Hydroxyhexanoic Acid  (cytosol)
   Note: 5-OH-hexanoic acid, found in patients urine was considered to arise from the (w-1) oxidation of accumulating hexanoic acid, and a xenobiotic origin was also considered probable.

297. Acyl-Coenzyme A Hydrolase, Mitochondrial
   H2O + Hexanoyl Coenzyme A (N-C6:0Coenzyme A) => H+ + CoA + Hexanoate (N-C6:0)  (mitochondrion)

298. 2-Methyl-Branched-Chain-Enoyl Coenzyme A Reductase, EC 1.3.8.5
   FAD + Hexanoyl Coenzyme A (N-C6:0Coenzyme A) => FADH2 + Trans-Hex-2-Enoyl Coenzyme A  (mitochondrion)
   Genes: ACADSB

299. Fatty Acid Beta Oxidation (C6:1->C4:0), Mitochondrial
   H2O + NAD+ + CoA + Trans-Hex-2-Enoyl Coenzyme A => H+ + NADH + Acetyl Coenzyme A + Butanoyl Coenzyme A  (mitochondrion)
   Genes: (ACAA2) and (ECHS1) and (HADH)

300. Medium-Chain Acyl Coenzyme A Dehydrogenase, EC 1.3.8.7, 1.3.99.-
   FAD + Octanoyl Coenzyme A (N-C8:0 Coenzyme A) => FADH2 + (2E)-Octenoyl Coenzyme A  (mitochondrion)
   Genes: (ACAD9) or (ACADM)

301. Fatty Acid Beta Oxidation (C18:1->C16:1), Mitochondrial
   H2O + NAD+ + CoA + FAD + 11-Octadecenoyl Coenzyme A => H+ + NADH + Acetyl Coenzyme A + FADH2 + Palmitoleyl Coenzyme A  (mitochondrion)
   Genes: (HADHA) and (HADHB) and (ACADVL)
   Note: mitochondrial beta oxidation

302. Beta Oxidation Fatty Acid, EC 4.2.1.74
   4 H2O + 4 NAD+ + 4 CoA + 3 FAD + Palmitoleyl Coenzyme A => 4 H+ + 4 NADH + 4 Acetyl Coenzyme A + 3 FADH2 + Octanoyl Coenzyme A (N-C8:0 Coenzyme A)  (mitochondrion)
   Genes: (ACADM) or (ACADS)
   Note: _4 rounds of beta ox, 1 loss of degree of unsat -> only 3 fad oxidized c16:1 -> c8:0 4 step FAO lumped for 2 rounds  also includes EC 1.1.1.35, 1.1.1.211, 1.3.3.6, 4.2.1.17, 4.2.1.74 NJ

303. RE2913M, EC 1.3.99.3
   FAD + Palmitoleyl Coenzyme A <=> FADH2 + Trans,Cis-Hexadeca-2,9-Dienoyl Coenzyme A  (mitochondrion)
   Genes: (ACADL) or (ACADM) or (ACADSB) or (ACOX1)

304. Enoyl Coenzyme A Hydratase, EC 4.2.1.17
   H2O + Trans,Cis-Hexadeca-2,9-Dienoyl Coenzyme A <=> (S)-3-Hydroxypalmitoleoyl Coenzyme A  (mitochondrion)
   Genes: (ECHS1) or (EHHADH) or (HADHA) or (HADHB)

305. 3-Hydroxyacyl Coenzyme A Dehydrogenase, EC 1.1.1.35
   NAD+ + (S)-3-Hydroxypalmitoleoyl Coenzyme A <=> H+ + NADH + 3-Oxopalmitoleoyl Coenzyme A  (mitochondrion)
   Genes: (EHHADH) or (HSD17B10) or (HADHA) or (HADHB) or (HADH) or (HSD17B4)

306. Fatty Acid Beta Oxidation (C16:1->C14:1), Mitochondrial
   H2O + NAD+ + CoA + FAD + Palmitoleyl Coenzyme A => H+ + NADH + Acetyl Coenzyme A + FADH2 + 7-Tetradecenoyl Coenzyme A  (mitochondrion)
   Genes: (HADHA) and (HADHB) and (ACADVL)
   Note: mitochondrial beta oxidation

307. Fatty Acid Beta Oxidation (C14:1->C12:1), Mitochondrial
   H2O + NAD+ + CoA + FAD + 7-Tetradecenoyl Coenzyme A => H+ + NADH + Acetyl Coenzyme A + FADH2 + 5-Dodecenoyl Coenzyme A  (mitochondrion)
   Genes: (HADHA) and (HADHB) and (ACADVL)
   Note: mitochondrial beta oxidation

308. Fatty Acid Beta Oxidation (C12:1->C10:1), Mitochondrial
   H2O + NAD+ + CoA + FAD + 5-Dodecenoyl Coenzyme A => H+ + NADH + Acetyl Coenzyme A + FADH2 + 3-Decenoyl Coenzyme A  (mitochondrion)
   Genes: (ACAA2) and (ECHS1) and (HADH) and (ACADM)
   Note: mitochondrial beta oxidation

309. Fatty Acid Beta Oxidation (C14:1->C14:1Oh), Mitochondrial
   H2O + FAD + 7-Tetradecenoyl Coenzyme A => FADH2 + 3-Hydroxy Tetradecenoyl-7 Coenzyme A  (mitochondrion)
   Genes: (HADHA) and (ACADVL)

310. Transport of 3-Hydroxytetradecenoyl Coenzyme A from Mitochondria into Cytosol
   3-Hydroxy Tetradecenoyl-7 Coenzyme A [mitochondrion] <=> 3-Hydroxy Tetradecenoyl-7 Coenzyme A [cytosol]
   Genes: DBI
   Note: acyl coA binding protein is localized in cytosol, nucelus, golgi, E.R., mitochondrial inter memebrane space. In mitochondria its released when the integrity of the organelle is compromised. It has wide role in lipid metabolism, also acts as a coA transporter between different cellular compartments. can transport accumulated acyl coAs from cutosol into mitochondria for beta oxidation or into cytosol for either transport into other compartemnts or for elliciting signalling cascades.

311. Production of 3-Hydroxyhexadecenoylcoa
   H2O + FAD + Palmitoleyl Coenzyme A => FADH2 + 3-Hydroxyhexadecenoyl Coenzyme A  (mitochondrion)
   Genes: (HADHA) and (ACADVL)

312. Transport of 3-Hydroxyhexadecenoylcoa from Mitochondria into the Cytosol
   3-Hydroxyhexadecenoyl Coenzyme A [mitochondrion] <=> 3-Hydroxyhexadecenoyl Coenzyme A [cytosol]
   Genes: DBI
   Note: acyl coA binding protein is localized in cytosol, nucelus, golgi, E.R., mitochondrial inter memebrane space. In mitochondria its released when the integrity of the organelle is compromised. It has wide role in lipid metabolism, also acts as a coA transporter between different cellular compartments. can transport accumulated acyl coAs from cutosol into mitochondria for beta oxidation or into cytosol for either transport into other compartemnts or for elliciting signalling cascades.

313. Transport of Octadecenoyl Coenzyme A into Mitochondrial Matrix
   L-Carnitine + Octadecenoyl Coenzyme A <=> CoA + Octadecenoyl Carnitine (Hypothetical, Position Of Double Bond Unknown)  (cytosol)
   Genes: (CPT1C) or (CPT1A) or (CPT1B)

314. Transport of Octadecenoyl Coenzyme A into Mitochondrial Matrix
   Octadecenoyl Carnitine (Hypothetical, Position Of Double Bond Unknown) [cytosol] <=> Octadecenoyl Carnitine (Hypothetical, Position Of Double Bond Unknown) [mitochondrion]
   Genes: SLC25A20

315. Carnitine O-Palmitoyltransferase, EC 2.3.1.21
   L-Carnitine + 13Z-Octadecenoyl Coenzyme A <=> CoA + L-Oleoylcarnitine  (cytosol)
   Genes: (CPT1C) or (CPT1A) or (CPT1B)

316. Beta Oxidation of Long Chain Fatty Acid, EC 1.3.99.3
   6 H2O + 6 NAD+ + 6 CoA + 6 FAD + Myristoyl Coenzyme A => 6 H+ + 6 NADH + 7 Acetyl Coenzyme A + 6 FADH2  (mitochondrion)
   Genes: (ACADM) or (ACADS)
   Note: TV Other enzymes: 1.3.3.6, 4.2.1.74, 4.2.1.17, 1.1.1.35, 1.1.1.211

317. Trans-Tetradec-2-Enoyl Coenzyme A Reductase, EC 1.3.1.38
   NADP+ + Myristoyl Coenzyme A <=> H+ + NADPH + (2E)-Tetradecenoyl Coenzyme A  (mitochondrion)
   Genes: (MECR) or (PECR)

318. (S)-3-Hydroxytetradecanoyl Coenzyme A Hydro-Lyase, EC 4.2.1.17
   H2O + (2E)-Tetradecenoyl Coenzyme A => (S)-3-Hydroxytetradecanoyl Coenzyme A  (mitochondrion)
   Genes: (ECHS1) and (EHHADH) and (HADHA)

319. (S)-3-Hydroxytetradecanoyl Coenzyme A:NAD+ Oxidoreductase, EC 1.1.1.35
   NAD+ + (S)-3-Hydroxytetradecanoyl Coenzyme A => H+ + NADH + 3-Oxotetradecanoyl Coenzyme A  (mitochondrion)
   Genes: (EHHADH) and (HADHA) and (HADH)

320. Lauroyl Coenzyme A:Acetyl Coenzyme A C-Acyltransferase, EC 2.3.1.16
   CoA + 3-Oxotetradecanoyl Coenzyme A => Acetyl Coenzyme A + Lauroyl Coenzyme A  (mitochondrion)
   Genes: (HADHB) and ((ACAA2) or (ACAA1))

321. Trans-Dodec-2-Enoyl Coenzyme A Reductase, EC 1.3.1.38
   NADP+ + Lauroyl Coenzyme A <=> H+ + NADPH + Trans-Dodec-2-Enoyl Coenzyme A  (mitochondrion)
   Genes: (MECR) or (PECR)